One subsystem of Results_151012_ethanol_0.25_iMM904_NADcorrected_1127_FTHFLm_YPEtoh_g_m_n_c (tlawrence3/Tasmanian-Devil), a genome-scale metabolic model of Saccharomyces cerevisiae S288C: 4 reactions.
The model file names no subsystems; reactions are grouped by the subsystem or pathway that their identifiers have in BiGG, VMH, KEGG or MetaCyc, so a group may be only a fragment of its pathway.

reaction | equation | compartment | EC | gene rule | PMID
CO2 nuclear transport via diffusion | CO2 [nucleus] <=> CO2 [cytosol] | several | - | - | -
Bicarbonate nuclear transport via diffusion | Bicarbonate [cytosol] <=> Bicarbonate [nucleus] | several | - | - | -
Aspartate nuclear transport via proton symport | L_Aspartate [cytosol] <=> L_Aspartate [nucleus] | several | - | - | -
L aspartate nuclear transport via diffusion | L_Aspartate [nucleus] <=> L_Aspartate [cytosol] | several | - | - | -

Subsystem: Transport, Nuclear